Pathway: Bacterial secretion system - Mycobacterium tuberculosis Haarlem/NITR202
KEGG pathway mtuh03070
Organism: Mycobacterium tuberculosis Haarlem/NITR202 (Prokaryotes > Bacteria > Actinomycetota > Mycobacterium)
Genes are placed on KEGG's reference pathway by orthology. The organism may not use every step.
Class: Environmental Information Processing > Membrane transport

## Genes
- secF (I917_18245): preprotein translocase subunit SecF [K03074]
- secE (I917_04560): preprotein translocase subunit SecE [K03073]
- I917_10235: preprotein translocase subunit secG [K03075]
- secY (I917_05185): preprotein translocase subunit SecY [K03076]
- yajC (I917_18260): preprotein translocase subunit YajC [K03210]
- I917_27580: inner membrane protein translocase component YidC [K03217]
- I917_12950: preprotein translocase subunit SecA [K03070; EC 7.4.2.8]
- I917_20385: signal recognition particle-docking protein FtsY [K03110]
- tatA (I917_14745): twin arginine translocase protein A [K03116]
- I917_08710: sec-independent translocase [K03117]
- I917_14740: Sec-independent protein translocase transmembrane protein tatC [K03118]
